A KEGG organism pathway
Organism: Sinorhizobium meliloti RMO17 (Prokaryotes > Bacteria > Alphaproteobacteria > Sinorhizobium)
Projected from a reference pathway through KEGG orthologs, so not all of it need apply to this organism.

## Reaction sequence 1 (genes listed for only part of it)
(1) Pyruvate => (R)-2-Methylmalate. Reaction R07399. No gene is listed for this step.
(2) (R)-2-Methylmalate <=> 2-Methylmaleate. (R)-2-Methylmalate <=> 2-Methylmaleate + H2O (R03896, EC 4.2.1.35). Catalysed by 3-isopropylmalate/(R)-2-methylmalate dehydratase large subunit: DU99_17315; 3-isopropylmalate/(R)-2-methylmalate dehydratase small subunit: DU99_17165.
(3) 2-Methylmaleate <=> D-erythro-3-Methylmalate. 2-Methylmaleate + H2O <=> D-erythro-3-Methylmalate (R03898, EC 4.2.1.35). Catalysed by 3-isopropylmalate/(R)-2-methylmalate dehydratase large subunit: DU99_17315; 3-isopropylmalate/(R)-2-methylmalate dehydratase small subunit: DU99_17165.
(4) D-erythro-3-Methylmalate <=> 2-Oxobutanoate. 2-Oxobutanoate + CO2 + NADH + H+ <=> D-erythro-3-Methylmalate + NAD+ (R00994, EC 1.1.1.85). Catalysed by 3-isopropylmalate dehydrogenase: DU99_17825.

## Further reactions
- Pyruvate => Parapyruvate. Parapyruvate <=> 2 Pyruvate (R00008, EC 4.1.3.17). Catalysed by 4-hydroxy-4-methyl-2-oxoglutarate aldolase: DU99_09655.
- Pyruvate => (S)-2-Acetolactate. (S)-2-Acetolactate + CO2 <=> 2 Pyruvate (R00226, EC 2.2.1.6). Catalysed by acetolactate synthase I/II/III large subunit: DU99_02985, DU99_11880, DU99_12375, DU99_20090; acetolactate synthase I/III small subunit: DU99_11875.
- Itaconate <=> Itaconyl-CoA. ATP + Itaconate + CoA <=> ADP + Orthophosphate + Itaconyl-CoA (R02404, EC 6.2.1.5). Catalysed by succinyl-CoA synthetase alpha subunit: DU99_16820; succinyl-CoA synthetase beta subunit: sucC (DU99_16825).

The pathway described above: C5-Branched dibasic acid metabolism - Sinorhizobium meliloti RMO17
KEGG pathway smer00660
Class: Metabolism > Carbohydrate metabolism
